A KEGG organism pathway
Organism: Pelagerythrobacter marensis (Prokaryotes > Bacteria > Alphaproteobacteria > Pelagerythrobacter)
Projected from a reference pathway through KEGG orthologs, so not all of it need apply to this organism.

Reaction sequence 1:
1) D-Fructose 6-phosphate => D-Glucosamine 6-phosphate. L-Glutamine + D-Fructose 6-phosphate <=> L-Glutamate + D-Glucosamine 6-phosphate (R00768, EC 2.6.1.16). Catalysed by glutamine---fructose-6-phosphate transaminase (isomerizing): AM2010_1453.
2) D-Glucosamine 6-phosphate => alpha-D-Glucosamine 1-phosphate. alpha-D-Glucosamine 1-phosphate <=> D-Glucosamine 6-phosphate (R02060, EC 5.4.2.10). Catalysed by phosphoglucosamine mutase: AM2010_56.
3) alpha-D-Glucosamine 1-phosphate => N-Acetyl-alpha-D-glucosamine 1-phosphate. Acetyl-CoA + alpha-D-Glucosamine 1-phosphate <=> CoA + N-Acetyl-alpha-D-glucosamine 1-phosphate (R05332, EC 2.3.1.157). Catalysed by bifunctional UDP-N-acetylglucosamine pyrophosphorylase / glucosamine-1-phosphate N-acetyltransferase: AM2010_1509.
4) N-Acetyl-alpha-D-glucosamine 1-phosphate => UDP-N-acetyl-alpha-D-glucosamine. UTP + N-Acetyl-alpha-D-glucosamine 1-phosphate <=> Diphosphate + UDP-N-acetyl-alpha-D-glucosamine (R00416, EC 2.7.7.23). Catalysed by bifunctional UDP-N-acetylglucosamine pyrophosphorylase / glucosamine-1-phosphate N-acetyltransferase: AM2010_1509.
5) UDP-N-acetyl-alpha-D-glucosamine => UDP-N-acetyl-3-(1-carboxyvinyl)-D-glucosamine. Phosphoenolpyruvate + UDP-N-acetyl-alpha-D-glucosamine <=> UDP-N-acetyl-3-(1-carboxyvinyl)-D-glucosamine + Orthophosphate (R00660, EC 2.5.1.7). Catalysed by UDP-N-acetylglucosamine 1-carboxyvinyltransferase: AM2010_2339.
6) UDP-N-acetyl-3-(1-carboxyvinyl)-D-glucosamine => UDP-N-acetylmuramate. UDP-N-acetylmuramate + NAD+ <=> UDP-N-acetyl-3-(1-carboxyvinyl)-D-glucosamine + NADH + H+ (R03191, EC 1.3.1.98). Catalysed by UDP-N-acetylmuramate dehydrogenase: AM2010_440. Alternatively: UDP-N-acetylmuramate + NADP+ <=> UDP-N-acetyl-3-(1-carboxyvinyl)-D-glucosamine + NADPH + H+ (R03192, EC 1.3.1.98). Catalysed by UDP-N-acetylmuramate dehydrogenase: AM2010_440.

Reaction sequence 2:
1) D-Fructose 6-phosphate <=> D-Mannose 6-phosphate. D-Mannose 6-phosphate <=> D-Fructose 6-phosphate (R00772, EC 5.3.1.8). Catalysed by mannose-6-phosphate isomerase: AM2010_125.
2) D-Mannose 6-phosphate <=> D-Mannose 1-phosphate (R01818, EC 5.4.2.8). Catalysed by phosphomannomutase: AM2010_2109.
3) D-Mannose 1-phosphate => GDP-mannose. GTP + D-Mannose 1-phosphate <=> Diphosphate + GDP-mannose (R00885, EC 2.7.7.13). Catalysed by mannose-1-phosphate guanylyltransferase: AM2010_124.

Reaction sequence 3:
1) UDP-glucose => UDP-glucuronate. UDP-glucose + H2O + 2 NAD+ <=> UDP-glucuronate + 2 NADH + 2 H+ (R00286, EC 1.1.1.22). Catalysed by UDPglucose 6-dehydrogenase: AM2010_339.
2) UDP-glucuronate <=> UDP-D-galacturonate (R01385, EC 5.1.3.6). Catalysed by UDP-glucuronate 4-epimerase: AM2010_2195.

Reaction sequence 4:
1) UDP-N-acetyl-alpha-D-glucosamine <=> UDP-N-acetyl-D-mannosamine (R00420, EC 5.1.3.14). Catalysed by UDP-N-acetylglucosamine 2-epimerase (non-hydrolysing): AM2010_2188.
2) UDP-N-acetyl-D-mannosamine => UDP-N-acetyl-D-mannosaminouronate. UDP-N-acetyl-D-mannosamine + 2 NAD+ + H2O <=> UDP-N-acetyl-D-mannosaminouronate + 2 NADH + 2 H+ (R03317, EC 1.1.1.336). Catalysed by UDP-N-acetyl-D-mannosaminuronic acid dehydrogenase: AM2010_2187.

Reaction sequence 5 (genes listed for only part of it):
1) alpha-D-Glucose => alpha-D-Glucose 6-phosphate. ATP + alpha-D-Glucose <=> ADP + alpha-D-Glucose 6-phosphate (R01786, EC 2.7.1.2). Catalysed by glucokinase: AM2010_261.
2) alpha-D-Glucose 6-phosphate => D-Glucose 1-phosphate. Reaction R00959. No gene is listed for this step.
3) D-Glucose 1-phosphate => UDP-glucose. UTP + D-Glucose 1-phosphate <=> Diphosphate + UDP-glucose (R00289, EC 2.7.7.9). Catalysed by UTP--glucose-1-phosphate uridylyltransferase: AM2010_2340.

Reaction sequence 6 (genes listed for only part of it):
1) 1,6-Anhydro-N-acetyl-beta-muramate => N-Acetylmuramic acid 6-phosphate. Reaction R12755. No gene is listed for this step.
2) N-Acetylmuramic acid 6-phosphate => N-Acetylmuramate. Reaction R11785. No gene is listed for this step.
3) N-Acetylmuramate => N-Acetylmuramic acid alpha-1-phosphate. N-Acetylmuramate + ATP <=> N-Acetylmuramic acid alpha-1-phosphate + ADP (R11024, EC 2.7.1.221). Catalysed by N-acetylmuramate 1-kinase: AM2010_1078.
4) N-Acetylmuramic acid alpha-1-phosphate => UDP-N-acetylmuramate. N-Acetylmuramic acid alpha-1-phosphate + UTP <=> UDP-N-acetylmuramate + Diphosphate (R11025, EC 2.7.7.99). Catalysed by N-acetyl-alpha-D-muramate 1-phosphate uridylyltransferase: AM2010_1077.

Further reactions:
- UDP-N-acetyl-alpha-D-glucosamine => UDP-2-acetamido-4-dehydro-2,6-dideoxyglucose. UDP-N-acetyl-alpha-D-glucosamine <=> UDP-2-acetamido-4-dehydro-2,6-dideoxyglucose + H2O (R10266, EC 4.2.1.135). Catalysed by UDP-N-acetylglucosamine 4,6-dehydratase: AM2010_2189.
- UDP-glucose <=> UDP-alpha-D-galactose (R00291, EC 5.1.3.2). Catalysed by UDP-glucose 4-epimerase: AM2010_2492, AM2010_2655.
- alpha-D-Glucose 6-phosphate <=> D-Fructose 6-phosphate (R13199, EC 5.3.1.9). Catalysed by glucose-6-phosphate isomerase: AM2010_1015.
- N-Acetyl-D-glucosamine => N-Acetyl-alpha-D-glucosamine 1-phosphate. N-Acetyl-D-glucosamine + ATP <=> N-Acetyl-alpha-D-glucosamine 1-phosphate + ADP (R08968, EC 2.7.1.162, 2.7.1.-). Catalysed by N-acetylmuramate 1-kinase: AM2010_1078.

Name of this pathway: Biosynthesis of nucleotide sugars - Pelagerythrobacter marensis
KEGG pathway amx01250
Class: Pathway map

Modules complete in this genome:
- UDP-GlcNAc biosynthesis, prokaryotes, Fru-6P => UDP-GlcNAc (M00909)
- UDP-MurNAc biosynthesis, Fru-6P => UDP-MurNAc (M00995)
- UDP-GlcA/GalA biosynthesis, UDP-Glc => UDP-GlcA => UDP-GalA (M00999)
- UDP-ManNAcA biosynthesis, UDP-GlcNAc => UDP-ManNAcA (M01014)
- GDP-Man biosynthesis, Fru-6P => GDP-Man (M01000)
